Threonine and Lysine Metabolism in an organism or community that the file does not name
Subsystem of PS (uditakankananonononono/mega27-02-virtual-cell), a genome-scale metabolic model of an organism or community that the file does not name. It holds 17 reactions and 19 genes.
The model file names no subsystems; reactions are grouped by the subsystem or pathway that their identifiers have in BiGG, VMH, KEGG or MetaCyc, so a group may be only a fragment of its pathway.

1. Aminopropanol dehydrogenase reversible, EC 1.1.1.75, 2.3.1.37
   Aminoacetone + H+ + NADH <=> 1-Aminopropan-2-ol + NAD+  (cytosol)

2. Aspartate kinase, EC 2.7.2.4
   L-Aspartate + ATP <=> 4-Phospho-L-aspartate + ADP  (cytosol)
   Genes: Dsui_2134

3. Aspartate-semialdehyde dehydrogenase, EC 1.2.1.11
   L-Aspartate 4-semialdehyde + NADP+ + Phosphate <=> 4-Phospho-L-aspartate + H+ + NADPH  (cytosol)
   Genes: Dsui_3197

4. L-allo-threonine dehydrogenase, EC 1.1.1.381
   L-Allo-threonine + NADP+ <=> L-2-Amino-3-oxobutanoate + H+ + NADPH  (cytosol)
   Genes: Dsui_0676

5. Homoserine dehydrogenase (NADPH), EC 1.1.1.3
   L-Homoserine + NADP+ <=> L-Aspartate 4-semialdehyde + H+ + NADPH  (cytosol)
   Genes: Dsui_2907

6. Dihydrodipicolinate synthase
   L-Aspartate 4-semialdehyde + Pyruvate => 2,3-Dihydrodipicolinate + 2 H2O + H+  (cytosol)
   Genes: Dsui_1977

7. Dihydrodipicolinate reductase (NADPH), EC 1.3.1.26
   2,3-Dihydrodipicolinate + H+ + NADPH => NADP+ + 2,3,4,5-Tetrahydrodipicolinate  (cytosol)
   Genes: Dsui_3066

8. Tetrahydrodipicolinate succinylase, EC 2.3.1.117
   H2O + Succinyl-CoA + 2,3,4,5-Tetrahydrodipicolinate => CoA + N-Succinyl-2-L-amino-6-oxoheptanedioate  (cytosol)
   Genes: Dsui_2709

9. Succinyldiaminopimelate transaminase, EC 2.6.1.17
   2-Oxoglutarate + N-Succinyl-LL-2,6-diaminoheptanedioate <=> L-Glutamate + N-Succinyl-2-L-amino-6-oxoheptanedioate  (cytosol)
   Genes: Dsui_0023 or Dsui_1939 or Dsui_2708

10. Homoserine kinase, EC 2.7.1.39
   ATP + L-Homoserine => ADP + H+ + O-Phospho-L-homoserine  (cytosol)
   Genes: Dsui_0456

11. Threonine synthase, EC 4.2.3.1
   H2O + O-Phospho-L-homoserine => Phosphate + L-Threonine  (cytosol)
   Genes: Dsui_2904

12. Threonine aldolase, EC 4.1.2.48, 4.1.2.5
   L-Threonine => Acetaldehyde + Glycine  (cytosol)
   Genes: Dsui_1265 or Dsui_2254

13. Succinyl-diaminopimelate desuccinylase, EC 3.5.1.18
   H2O + N-Succinyl-LL-2,6-diaminoheptanedioate => LL-2,6-Diaminoheptanedioate + Succinate  (cytosol)
   Genes: Dsui_2711

14. Diaminopimelate epimerase, EC 5.1.1.7
   LL-2,6-Diaminoheptanedioate <=> Meso-2,6-Diaminoheptanedioate  (cytosol)
   Genes: Dsui_0649

15. Diaminopimelate decarboxylase, EC 4.1.1.20
   Meso-2,6-Diaminoheptanedioate + H+ => CO2 + L-Lysine  (cytosol)
   Genes: Dsui_1182

16. Lysine decarboxylase, EC 4.1.1.18
   H+ + L-Lysine => 1,5-Diaminopentane + CO2  (cytosol)
   Genes: Dsui_0458 or Dsui_1245

17. L-allo-Threonine Aldolase
   L-Allo-threonine => Acetaldehyde + Glycine  (cytosol)
   Genes: Dsui_1265

Genes: Dsui_3197, Dsui_2134, Dsui_0676, Dsui_1182, Dsui_0649, Dsui_3066, Dsui_1977, Dsui_2907, Dsui_0456, Dsui_0458, Dsui_1245, Dsui_2711, Dsui_0023, Dsui_1939, Dsui_2708, Dsui_2709, Dsui_1265, Dsui_2254, Dsui_2904